Model Exported from COBRA Toolbox (emilpaulitz/PCM): MetaCyc:methylerythritol phosphate pathway I
Organism: an organism or community that the file does not name
6 reactions and 8 genes.

1. isopentenyl-diphosphate Delta3-Delta2-isomerase (R01123), EC 5.3.3.2
   [PR0101] Isopentenyl_diphosphate <=> Dimethylallyl_diphosphate  (chloroplast)
   Genes: ATBla_1_3G11860 or ATBla_1_5G24240

2. 1-deoxy-D-xylulose-5-phosphate_isomeroreductase (DXPRI_h), EC 1.1.1.267
   NADP+ + 2-C-Methyl-D-erythritol_4-phosphate <=> NADPH + H+, proton + 1-Deoxy-D-xylulose_5-phosphate  (chloroplast)
   Genes: ATBla_1_5G61450

3. 1-deoxy-D-xylulose-5-phosphate_synthase (DXS_h), EC 2.2.1.7
   Pyruvate + H+, proton + Glyceraldehyde 3-phosphate => CO2, carbon dioxide + 1-Deoxy-D-xylulose_5-phosphate  (chloroplast)
   Genes: ATBla_1_3G30770 or ATBla_1_4G22630

4. 2-C-methyl-D-erythritol 4-phosphate cytidylyltransferase (MEPCT_h), EC 2.7.7.60
   Cytidine triphosphate + H+, proton + 2-C-Methyl-D-erythritol_4-phosphate <=> Diphosphate, Pyrophosphate + 4-Cytidine_5-diphospho-2-C-methyl-D-erythritol  (chloroplast)
   Genes: ATBla_1_2G11340

5. CDP-ME_kinase (CDPMEK_h), EC 2.7.1.148
   Adenosine 5-triphosphate + 4-Cytidine_5-diphospho-2-C-methyl-D-erythritol => Adenosine 5-diphosphate + H+, proton + 2-Phospho-4-cytidine_5-diphospho-2-C-methyl-D-erythritol  (chloroplast)
   Genes: ATBla_1_2G26380

6. 2-Phospho-4-(cytidine 5'-diphospho)-2-C-methyl-D-erythritol CMP-lyase (cyclizing) (R05637), EC 4.6.1.12
   2-Phospho-4-cytidine_5-diphospho-2-C-methyl-D-erythritol => Cytidine 5-monophosphate + 2-C-Methyl-D-erythritol 2 4-cyclodiphosphate  (chloroplast)
   Genes: ATBla_1_1G56700